AGORA2 Bacillus cereus ISP2954: Tryptophan metabolism
Organism: Bacillus cereus ISP2954
20 reactions and 44 genes.

- 2 Acetyl-CoA ⇌ Acetoacetyl-CoA + CoA in the cytosol. Acetyl Coenzyme A C-Acetyltransferase (EC 2.3.1.9), encoded by IGU_RS30020 or (IGU_RS21985 or IGU_RS19750 or IGU_RS28180) or (WP_001030509.1 or IGU_RS21985 or WP_021727734.1 or IGU_RS19750 or WP_001206324.1 or IGU_RS28180 or WP_000552075.1).
- 2-aminomuconate(2-) + H2O + H+ + NADPH → 2-oxoadipate(2-) + NADP+ + Ammonium in the cytosol. 2-Aminomuconate Reductase (EC 1.5.1.-), encoded by WP_000259555.1.
- chorismate + L-glutamine → anthranilate + L-glutamate + H+ + Pyruvate in the cytosol. anthranilate synthase (EC 4.1.3.27), encoded by 1053215.3.1505_1.peg or 1053215.3.1506_2.peg.
- anthranilate + 5-Phospho-alpha-D-ribose 1-diphosphate → Diphosphate + N-(5-Phospho-D-ribosyl)anthranilate in the cytosol. anthranilate phosphoribosyltransferase (EC 2.4.2.18), encoded by 1053215.3.1507_5.peg.
- N-(5-Phospho-D-ribosyl)anthranilate ⇌ 1-(2-Carboxyphenylamino)-1-deoxy-D-ribulose 5-phosphate in the cytosol. phosphoribosylanthranilate isomerase (EC 5.3.1.24), encoded by 1053215.3.1509_6.peg.
- 1-(2-Carboxyphenylamino)-1-deoxy-D-ribulose 5-phosphate + H+ → C-(3-Indolyl)-glycerol 3-phosphate + CO2 + H2O in the cytosol. indole-3-glycerol-phosphate synthase (EC 4.1.1.48), encoded by 1053215.3.1508_9.peg.
- C-(3-Indolyl)-glycerol 3-phosphate + L-serine → Glyceraldehyde 3-phosphate + H2O + L-tryptophan in the cytosol. tryptophan synthase (indoleglycerol phosphate) (EC 4.2.1.20), encoded by 1053215.3.1510_11.peg or 1053215.3.1511_10.peg.
- C-(3-Indolyl)-glycerol 3-phosphate ⇌ Glyceraldehyde 3-phosphate + Indole in the cytosol. (1S,2R)-1-C-(indol-3-yl)glycerol 3-phosphate (EC 4.2.1.20), encoded by (IGU_RS04770 and IGU_RS04775) or IGU_RS24300.
- Indole + L-serine → H2O + L-tryptophan in the cytosol. tryptophan synthase (indole) (EC 4.2.1.122, 4.2.1.20), encoded by (IGU_RS04770 and IGU_RS04775) or IGU_RS24300.
- O2 + L-tryptophan → CO2 + H2O + Indole-3-acetamide in the cytosol. Tryptophan 2-monooxygenase (EC 1.13.12.3), encoded by IGU_RS07825 or IGU_RS08330.
- O2 + L-tryptophan → N-formyl-L-kynurenine in the cytosol. L-Tryptophan:Oxygen 2, 3-Oxidoreductase (Decyclizing) (EC 1.13.11.11, 1.13.11.52), encoded by (WP_000661957.1 or IGU_RS16250) or (IGU_RS16250 or WP_000661957.1).
- N-formyl-L-kynurenine + H2O → L-kynurenine + Formate + H+ in the cytosol. N-Formyl-L-Kynurenine Amidohydrolase (EC 3.5.1.9), encoded by IGU_RS16255.
- chorismate + Ammonium → anthranilate + H2O + H+ + Pyruvate in the cytosol. anthranilate synthase 2 (EC 4.1.3.27), encoded by (IGU_RS04750 and IGU_RS04745) or (IGU_RS09925 or WP_000312640.1).
- 5-(beta-Formylethyl)-4,6-dihydroxypicolinate + H2O + NADP+ ⇌ 5-(beta-Carboxyethyl)-4,6-dihydroxypicolinate + 2 H+ + NADPH in the cytosol. 5-(2-Formylethyl)-4,6-dihydroxypicolinate: NADP+ Oxidoreductase, encoded by WP_000726549.1 or IGU_RS10275 or WP_000414843.1 or IGU_RS20635.
- 5-(beta-Formylethyl)-4,6-dihydroxypicolinate + H2O + NAD+ ⇌ 5-(beta-Carboxyethyl)-4,6-dihydroxypicolinate + 2 H+ + NADH in the cytosol. 5-(2-Formylethyl)-4,6-dihydroxypicolinate: NAD+ Oxidoreductase, encoded by WP_000414843.1 or IGU_RS20635 or WP_000726549.1 or IGU_RS10275.
- 3-Hydroxy-L-glutamate + H+ ⇌ 4-Amino-3-hydroxybutanoate + CO2 in the cytosol. 3-Hydroxy-L-glutamate 1-carboxy-lyase, encoded by IGU_RS03385 or WP_000747522.1.
- H2O + 3-hydroxy-L-kynurenine → 3-hydroxyanthranilate + L-alanine in the cytosol. 3-Hydroxy-L-Kynurenine Hydrolase (EC 3.7.1.3), encoded by WP_000276291.1 or IGU_RS16260.
- 2 3-hydroxyanthranilate + 4 O2 → Cinnavalininate + 2 Hydrogen peroxide + 4 H+ + 2 superoxide in the cytosol. Catalase (EC 1.11.1.6), encoded by WP_001005108.1 or IGU_RS02360 or IGU_RS17595 or IGU_RS04290 or WP_001069180.1.
- cis,cis-2-amino-3-(3-oxoprop-1-enyl)but-2-enedioate + H+ → 2-aminomuconate 6-semialdehyde(1-) + CO2 in the cytosol. Picolinic Acid Decarboxylase (EC 4.1.1.45), encoded by WP_000108802.1.
- 5-Methyltetrahydrofolate + Serotonin ⇌ 5-Methoxytryptamine + H+ + 5,6,7,8-Tetrahydrofolate in the cytosol. serotonin O-methyltransferase, encoded by WP_000444386.1 or IGU_RS04610.